One subsystem of Nostoc-punctiforme (paromita98/RECONSTRUCTION-OF-GENOME-SCALE-METABOLIC-MODEL), a genome-scale metabolic model of Nostoc punctiforme: 19 reactions.

- CoA + 3-Oxoadipyl-CoA -> Acetyl-CoA + Succinyl-CoA in the cytosol. Succinyl-CoA:acetyl-CoA C-acyltransferase (EC 2.3.1.16), no gene assigned. KEGG R00829; MetaNetX MNXR94967.
- Acetyl-CoA + Propionyl-CoA <-> CoA + 2-Methylacetoacetyl-CoA in the cytosol. acetyl-CoA:propanoyl-CoA 2-C-acetyltransferase (EC 2.3.1.16), no gene assigned. KEGG R00927; MetaNetX MNXR95195.
- Acetyl-CoA + Butyryl-CoA <-> CoA + 3-Oxohexanoyl-CoA in the cytosol. butanoyl-CoA:acetyl-CoA C-butanoyltransferase (EC 2.3.1.16), no gene assigned. KEGG R01177; MetaNetX MNXR95196.
- Acetyl-CoA + Octanoyl-CoA <-> CoA + 3-Oxodecanoyl-CoA in the cytosol. Octanoyl-CoA:acetyl-CoA C-acyltransferase (EC 2.3.1.16), no gene assigned. KEGG R03778; MetaNetX MNXR95198.
- Acetyl-CoA + Myristoyl-CoA <-> CoA + 3-Oxopalmitoyl-CoA in the cytosol. myristoyl-CoA:acetylCoA C-myristoyltransferase (EC 2.3.1.16), no gene assigned. KEGG R03991; MetaNetX MNXR95203.
- Acetyl-CoA + Decanoyl-CoA <-> CoA + 3-Oxododecanoyl-CoA in the cytosol. Decanoyl-CoA:acetyl-CoA C-acyltransferase (EC 2.3.1.16), no gene assigned. KEGG R04742; MetaNetX MNXR95200.
- Acetyl-CoA + Hexanoyl-CoA <-> CoA + 3-Oxooctanoyl-CoA in the cytosol. Hexanoyl-CoA:acetyl-CoA C-acyltransferase (EC 2.3.1.16), no gene assigned. KEGG R04747; MetaNetX MNXR109092.
- CoA + Benzoyl acetyl-CoA <-> H+ + Acetyl-CoA + Benzoyl-CoA in the cytosol. rxn03796 (EC 2.3.1.16), no gene assigned. KEGG R05506; MetaNetX MNXR109642.
- Acetyl-CoA + Acyl-CoA <-> CoA + 3-Oxoacyl-CoA in the cytosol. Acyl-CoA:acetyl-CoA C-acyltransferase (EC 2.3.1.16), no gene assigned. KEGG R00391; MetaNetX MNXR100928.
- Acetyl-CoA + Lauroyl-CoA <-> CoA + 3-Oxotetradecanoyl-CoA in the cytosol. Lauroyl-CoA:acetyl-CoA C-acyltransferase (EC 2.3.1.16), no gene assigned. KEGG R03858; MetaNetX MNXR95201.
- Acetyl-CoA + OPC6-CoA <-> CoA + 3-Oxo-OPC8-CoA in the cytosol. rxn07681 (EC 2.3.1.16), no gene assigned. KEGG R07891; MetaNetX MNXR111474.
- Acetyl-CoA + OPC4-CoA <-> CoA + 3-Oxo-OPC6-CoA in the cytosol. rxn07685 (EC 2.3.1.16), no gene assigned. KEGG R07895; MetaNetX MNXR111478.
- Acetyl-CoA + (+)-7-Isojasmonic acid CoA <-> CoA + 3-Oxo-OPC4-CoA in the cytosol. rxn07689 (EC 2.3.1.16), no gene assigned. KEGG R07899; MetaNetX MNXR111482.
- Acetyl-CoA + (4Z,7Z,10Z,13Z,16Z,19Z)-Docosahexaenoyl-CoA <-> CoA + (6Z,9Z,12Z,15Z,18Z,21Z)-3-Oxotetracosahexa-6,9,12,15,18,21-enoyl-CoA in the cytosol. rxn07727 (EC 2.3.1.16), no gene assigned. KEGG R07937; MetaNetX MNXR111520.
- Acetyl-CoA + (4Z,7Z,10Z,13Z,16Z)-Docosapentaenoyl-CoA <-> CoA + (6Z,9Z,12Z,15Z,18Z)-3-Oxotetracosapenta-6,9,12,15,18-enoyl-CoA in the cytosol. rxn07743 (EC 2.3.1.16), no gene assigned. KEGG R07953; MetaNetX MNXR111536.
- CoA + 7-Methyl-3-oxo-6-octenoyl-CoA <-> Acetyl-CoA + 5-Methylhex-4-enoyl-CoA in the cytosol. 7-methyl-3-oxo-6-octenoyl-CoA:acetyl-CoA C-acyltransferase (EC 2.3.1.16), no gene assigned. KEGG R08091; MetaNetX MNXR111670.
- CoA + 5-Methyl-3-oxo-4-hexenoyl-CoA <-> H+ + Acetyl-CoA + Dimethylacryloyl-CoA in the cytosol. 3-methylcrotonyl-CoA:acetyl-CoA C-acyltransferase (EC 2.3.1.16), no gene assigned. KEGG R08095; MetaNetX MNXR111674.
- CoA + 3alpha,7alpha-Dihydroxy-5beta-24-oxocholestanoyl-CoA -> Propionyl-CoA + Chenodeoxyglycocholoyl-CoA in the cytosol. acetyl-CoA C-acyltransferase, putative / 3-ketoacyl-CoA thiolase, putative (EC 2.3.1.16), no gene assigned.
- CoA + 3-Oxostearoyl-CoA -> H+ + Acetyl-CoA + Palmitoyl-CoA in the cytosol. 3-ketoacyl-CoA thiolase (EC 2.3.1.16), no gene assigned.

Subsystem: ethylbenzene degradation (anaerobic)